One subsystem of Methanospirillum_hungatei_JF-1 (thepanlab/ProStoichiometric), a genome-scale metabolic model of Methanospirillum hungatei: 13 reactions and 14 genes.
The model file names no subsystems; reactions are grouped by the subsystem or pathway that their identifiers have in BiGG, VMH, KEGG or MetaCyc, so a group may be only a fragment of its pathway.

1. Calcium transport via ABC system, EC 3.6.3.8
   ATP [cytosol] + Calcium [extracellular space] + H2O [cytosol] -> ADP [cytosol] + Calcium [cytosol] + H+ [cytosol] + Phosphate [cytosol]
   Genes: WP_011447397.1 or WP_011447583.1 or WP_048067559.1 or WP_048067711.1

2. Hydrogenase (ubiquinone-8: 2 protons) (periplasm)
   Hydrogen [cytosol] + 2 H+ [cytosol] + Ubiquinone-8 [cytosol] -> 2 H+ [periplasm] + Ubiquinol-8 [cytosol]
   Genes: WP_011449070.1 or (WP_011449070.1 and WP_011449544.1)

3. NADH dehydrogenase (demethylmenaquinone-8 & 0 protons)
   2-Demethylmenaquinone 8 + H+ + NADH -> 2-Demethylmenaquinol 8 + NAD+  (cytosol)
   Genes: WP_011448801.1

4. NAD transhydrogenase, EC 1.6.1.1, 1.6.1.2, 1.6.1.3
   NAD+ + NADPH -> NADH + NADP+  (cytosol)
   Genes: WP_048067553.1

5. Nitrite Reductase (NADH), EC 1.7.1.15, 1.7.1.4
   5 H+ + 3 NADH + Nitrite -> 2 H2O + 3 NAD+ + Ammonium  (cytosol)
   Genes: WP_011448724.1

6. Polyphosphate kinase
   ATP + Phosphate -> ADP + Diphosphate  (cytosol)
   Genes: WP_011448435.1 or WP_011448608.1

7. Polyphosphate kinase
   ATP + Diphosphate -> ADP + Inorganic triphosphate  (cytosol)
   Genes: WP_011447918.1 or WP_011448435.1 or WP_011448608.1

8. Quinol monooxygenase (Ubiquinol-8)
   2 O2 + Ubiquinol-8 -> 2 H+ + 2 Superoxide anion + Ubiquinone-8  (cytosol)

9. Tetrathionate Dehydrogenase ubiquinone 8  periplasm
   Ubiquinol-8 [cytosol] + Tetrathionate [periplasm] -> 2 H+ [periplasm] + Ubiquinone-8 [cytosol] + 2 Thiosulfate [periplasm]

10. NAD(P) transhydrogenase (periplasm), EC 1.6.1.1
   2 H+ [periplasm] + NADH [cytosol] + NADP+ [cytosol] -> 2 H+ [cytosol] + NAD+ [cytosol] + NADPH [cytosol]
   Genes: WP_048067553.1

11. Thioredoxin reductase (NADPH), EC 1.6.4.5, 1.8.1.9
   H+ + NADPH + Oxidized thioredoxin -> NADP+ + Reduced thioredoxin  (cytosol)
   Genes: WP_048067534.1

12. Cytochrome oxidase bd (menaquinol-8: 2 protons) (periplasm)
   2 H+ [cytosol] + Menaquinol 8 [cytosol] + 0.5 O2 [cytosol] -> H2O [cytosol] + 2 H+ [periplasm] + Menaquinone 8 [cytosol]
   Genes: WP_011447257.1

13. NADH dehydrogenase (menaquinone-8 & 0 protons)
   H+ + Menaquinone 8 + NADH -> Menaquinol 8 + NAD+  (cytosol)
   Genes: WP_011448801.1

Subsystem: Oxidative Phosphorylation